wybutosine biosynthesis in an organism or community that the file does not name
Subsystem of iHsaEC21_clean (MSBIDynamics/HMPV-Host-VBOF), a genome-scale metabolic model of an organism or community that the file does not name. It holds 4 reactions and 3 genes.
The model file names no subsystems; reactions are grouped by the subsystem or pathway that their identifiers have in BiGG, VMH, KEGG or MetaCyc, so a group may be only a fragment of its pathway.

reaction | equation | compartment | EC | gene rule | PMID
RXN_45_14519: RXN-14519 | 7-[(3S)-3-amino-3-carboxypropyl]-4-demethylwyosine37 in tRNAPhe + S-Adenosyl-L-methionine <-> S-adenosyl-L-homocysteine + 7-[(3S)-(3-amino-3-carboxypropyl)]-wyosine37 in tRNAPhe + H+ | CCO-CYTOSOL | 2.1.1.282 | TYW3 [HS14943] | -
RXN_45_14528: RXN-14528 | 7-[(3S)-(3-amino-3-carboxypropyl)]-wyosine37 in tRNAPhe + S-Adenosyl-L-methionine <-> S-adenosyl-L-homocysteine + 7-[(3S)-4-methoxy-(3-amino-3-carboxypropyl)]-wyosine37 in tRNAPhe | CCO-CYTOSOL | 2.1.1.290 | TYW4 [HS15714] | -
RXN_45_14520: RXN-14520 | CO2 + 7-[(3S)-4-methoxy-(3-amino-3-carboxypropyl)]-wyosine37 in tRNAPhe + S-Adenosyl-L-methionine <-> S-adenosyl-L-homocysteine + wybutosine37 in tRNAPhe + 2 H+ | CCO-CYTOSOL | 2.3.1.231 | TYW4 [HS15714] | -
RXN_45_14516: RXN-14516 | an N1-methylguanine37 in tRNAPhe + S-Adenosyl-L-methionine + Pyruvate <-> CO2 + 5'-deoxyadenosine + L-methionine + H2O + 4-demethylwyosine37 in tRNAPhe | CCO-CYTOSOL | 4.1.3.44 | TYW1 [G66_33053] | -